One subsystem of modelPP_galactosidase (edkerk/pcSecYeastSpecies), a genome-scale metabolic model of Komagataella phaffii GS115: 6212 reactions and 186 genes (part 19 of 29).
The model file names no subsystems; reactions are grouped by the subsystem or pathway that their identifiers have in BiGG, VMH, KEGG or MetaCyc, so a group may be only a fragment of its pathway.

3982. THMt2_no_1_fwd_complex_formation
   PAS_chr3_0649_folding [cell envelope] → THMt2_no_1_fwd_complex [cytoplasm]

3983. Importing PAS_chr3_0651 into n
   PAS_chr3_0651_peptide [cytoplasm] → PAS_chr3_0651_peptide [nucleus]

3984. export PAS_chr3_0651 subunit from n
   PAS_chr3_0651_subunit [nucleus] → PAS_chr3_0651_subunit [cytoplasm]

3985. Importing PAS_chr3_0659 into m
   PAS_chr3_0659_peptide [cytoplasm] → PAS_chr3_0659_peptide [mitochondrion]

3986. export PAS_chr3_0659 subunit from m
   PAS_chr3_0659_subunit [mitochondrion] → PAS_chr3_0659_subunit [cytoplasm]

3987. PAS_chr3_0674_Post_translation_PSTA_sec_BIP_NEFS_complex
   13 H2O [cytoplasm] + 13 ATP [cytoplasm] + PAS_chr3_0674_translocate_3 [cytoplasm] → 13 H+ [cytoplasm] + 13 Phosphate [cytoplasm] + 13 ADP [cytoplasm] + PAS_chr3_0674 [endoplasmic reticulum]

3988. PAS_chr3_0674_Signal peptidase
   H2O [cytoplasm] + PAS_chr3_0674_translocate_3 [cytoplasm] → PAS_chr3_0674 [endoplasmic reticulum] + PAS_chr3_0674_sp [endoplasmic reticulum]

3989. PAS_chr3_0674_export sp to cytosol
   PAS_chr3_0674_sp [endoplasmic reticulum] → PAS_chr3_0674_sp [cytoplasm]

3990. PAS_chr3_0674_M9_Survaliancecplx formation of misfoled protein_Yos9p_Hrd1p_Hrd3p
   8 Ubiquitin_for_Transfer [cytoplasm] + PAS_chr3_0674_M9_misf_G5 [endoplasmic reticulum] → 8 Ubiquitin [cytoplasm] + PAS_chr3_0674_M9_misf_G6 [cytoplasm]

3991. PAS chr3 0674 M9 ERAD sec Dsk2p Rad23p Png1p Uba1p complex
   PAS_chr3_0674_M9_misf_G6 [cytoplasm] → 4 N-Acetyl-D-glucosamine 1-phosphate [cytoplasm] + 14 D-Mannose [endoplasmic reticulum] + PAS_chr3_0674_misfolding [cytoplasm]

3992. PAS_chr3_0674_M8_COPII_common_ERGLA_Sec12p_Sar1p_Sec23p_Sec24p_Erv29p COPII formation
   PAS_chr3_0674_M8_COP_coated [endoplasmic reticulum] → PAS_chr3_0674_M8_COP_coated [cytoplasm]

3993. PAS_chr3_0674_M8_COPII_common_ERGLA_Ypt1p_Uso1p_bug1p_Bet3p_Bet5p_Trs20p_Trs23p_Trs31p_Trs33p COPII fusion
   H2O [cytoplasm] + GTP [cytoplasm] + PAS_chr3_0674_M8_COP_coated [cytoplasm] → H+ [cytoplasm] + Phosphate [cytoplasm] + GDP [cytoplasm] + PAS_chr3_0674_M8 [Golgi]

3994. PAS chr3 0674 M8 GNG G4 mature transportFromGolgiToOthercompartment
   PAS_chr3_0674_M8_GNG_G4_mature [Golgi] → PAS_chr3_0674_folding [mitochondrion]

3995. L_LACDm_no_1_fwd_complex_formation
   PAS_chr3_0674_folding [mitochondrion] → L_LACDm_no_1_fwd_complex [cytoplasm]

3996. D_LACDm_no_1_fwd_complex_formation
   PAS_chr3_0674_folding [mitochondrion] → D_LACDm_no_1_fwd_complex [cytoplasm]

3997. D_LACDcm_no_5_fwd_complex_formation
   PAS_chr3_0674_folding [mitochondrion] → D_LACDcm_no_5_fwd_complex [cytoplasm]

3998. Importing PAS_chr3_0703 into m
   PAS_chr3_0703_peptide [cytoplasm] → PAS_chr3_0703_peptide [mitochondrion]

3999. export PAS_chr3_0703 subunit from m
   PAS_chr3_0703_subunit [mitochondrion] → PAS_chr3_0703_subunit [cytoplasm]

4000. Importing PAS_chr3_0707 into n
   PAS_chr3_0707_peptide [cytoplasm] → PAS_chr3_0707_peptide [nucleus]

4001. export PAS_chr3_0707 subunit from n
   PAS_chr3_0707_subunit [nucleus] → PAS_chr3_0707_subunit [cytoplasm]

4002. PAS_chr3_0733_Post_translation_PSTA_sec_BIP_NEFS_complex
   14 H2O [cytoplasm] + 14 ATP [cytoplasm] + PAS_chr3_0733_translocate_3 [cytoplasm] → 14 H+ [cytoplasm] + 14 Phosphate [cytoplasm] + 14 ADP [cytoplasm] + PAS_chr3_0733 [endoplasmic reticulum]

4003. PAS_chr3_0733_Signal peptidase
   H2O [cytoplasm] + PAS_chr3_0733_translocate_3 [cytoplasm] → PAS_chr3_0733 [endoplasmic reticulum] + PAS_chr3_0733_sp [endoplasmic reticulum]

4004. PAS_chr3_0733_export sp to cytosol
   PAS_chr3_0733_sp [endoplasmic reticulum] → PAS_chr3_0733_sp [cytoplasm]

4005. PAS chr3 0733 OG M1 M9 ERADM sec Sbh1p Sss1p Ssh1p Cdc48p Ubx2p Ufd1p Npl4p complex
   8 Ubiquitin_for_Transfer [cytoplasm] + PAS_chr3_0733_OG_M1_M9_misf_G5 [endoplasmic reticulum] → 8 Ubiquitin [cytoplasm] + PAS_chr3_0733_OG_M1_M9_misf_G6 [cytoplasm]

4006. PAS chr3 0733 OG M1 M9 ERAD sec Dsk2p Rad23p Png1p Uba1p complex
   PAS_chr3_0733_OG_M1_M9_misf_G6 [cytoplasm] → 4 N-Acetyl-D-glucosamine 1-phosphate [cytoplasm] + 15 D-Mannose [endoplasmic reticulum] + PAS_chr3_0733_misfolding [cytoplasm]

4007. PAS_chr3_0733_OG_M1_M8_COPII_common_ERGLA_Sec12p_Sar1p_Sec23p_Sec24p_Erv29p COPII formation
   PAS_chr3_0733_OG_M1_M8_COP_coated [endoplasmic reticulum] → PAS_chr3_0733_OG_M1_M8_COP_coated [cytoplasm]

4008. PAS_chr3_0733_OG_M1_M8_COPII_common_ERGLA_Ypt1p_Uso1p_bug1p_Bet3p_Bet5p_Trs20p_Trs23p_Trs31p_Trs33p COPII fusion
   H2O [cytoplasm] + GTP [cytoplasm] + PAS_chr3_0733_OG_M1_M8_COP_coated [cytoplasm] → H+ [cytoplasm] + Phosphate [cytoplasm] + GDP [cytoplasm] + PAS_chr3_0733_OG_M1_M8 [Golgi]

4009. PAS chr3 0733 OG M1 M8 GNG G4 GOG G1 mature GLER COPI formation Arf1p Gea2p Rer1p Erd2p Cop1p Sec26p Sec27p Sec21p Ret2p Sec28p Ret3p
   2 H2O [cytoplasm] + 2 GTP [cytoplasm] + PAS_chr3_0733_OG_M1_M8_GNG_G4_GOG_G1_mature [Golgi] → 2 H+ [cytoplasm] + 2 Phosphate [cytoplasm] + 2 GDP [cytoplasm] + PAS_chr3_0733_OG_M1_M8_GNG_G4_GOG_G1_mature_COPI_G1 [cytoplasm]

4010. PAS chr3 0733 OG M1 M8 GNG G4 GOG G1 mature GLER COPI uncoating and fission Rer1p Ret2p Cop1p Sec27p Sec21p Bet1p
   PAS_chr3_0733_OG_M1_M8_GNG_G4_GOG_G1_mature_COPI_G1 [cytoplasm] → PAS_chr3_0733_mature [endoplasmic reticulum]

4011. PAS_chr3_0733_OG_M1_M8_GNG_G4_GOG_G1_mature_GLER3_final demand
   PAS_chr3_0733_mature [endoplasmic reticulum] → PAS_chr3_0733_folding [endoplasmic reticulum membrane]

4012. SERPT_no_1_fwd_complex_formation
   PAS_FragB_0040_folding [endoplasmic reticulum] + PAS_chr3_0733_folding [endoplasmic reticulum membrane] → SERPT_no_1_fwd_complex [cytoplasm]

4013. PAS_chr3_0735_Post_translation_PSTA_sec_BIP_NEFS_complex
   11 H2O [cytoplasm] + 11 ATP [cytoplasm] + PAS_chr3_0735_translocate_3 [cytoplasm] → 11 H+ [cytoplasm] + 11 Phosphate [cytoplasm] + 11 ADP [cytoplasm] + PAS_chr3_0735 [endoplasmic reticulum]

4014. PAS_chr3_0735_Signal peptidase
   H2O [cytoplasm] + PAS_chr3_0735_translocate_3 [cytoplasm] → PAS_chr3_0735 [endoplasmic reticulum] + PAS_chr3_0735_sp [endoplasmic reticulum]

4015. PAS_chr3_0735_export sp to cytosol
   PAS_chr3_0735_sp [endoplasmic reticulum] → PAS_chr3_0735_sp [cytoplasm]

4016. PAS_chr3_0735_ERADM_sec_Sbh1p_Sss1p_Ssh1p_Cdc48p_Ubx2p_Ufd1p_Npl4p_complex
   8 Ubiquitin_for_Transfer [cytoplasm] + PAS_chr3_0735_misf_G5 [endoplasmic reticulum] → 8 Ubiquitin [cytoplasm] + PAS_chr3_0735_misf_G6 [cytoplasm]

4017. PAS_chr3_0735_COPII_common_ERGLA_Sec12p_Sar1p_Sec23p_Sec24p_Erv29p COPII formation
   PAS_chr3_0735_COP_coated [endoplasmic reticulum] → PAS_chr3_0735_COP_coated [cytoplasm]

4018. PAS_chr3_0735_COPII_common_ERGLA_Ypt1p_Uso1p_bug1p_Bet3p_Bet5p_Trs20p_Trs23p_Trs31p_Trs33p COPII fusion
   H2O [cytoplasm] + GTP [cytoplasm] + PAS_chr3_0735_COP_coated [cytoplasm] → H+ [cytoplasm] + Phosphate [cytoplasm] + GDP [cytoplasm] + PAS_chr3_0735 [Golgi]

4019. PAS chr3 0735 mature GLER COPI formation Arf1p Gea2p Rer1p Erd2p Cop1p Sec26p Sec27p Sec21p Ret2p Sec28p Ret3p
   2 H2O [cytoplasm] + 2 GTP [cytoplasm] + PAS_chr3_0735_mature [Golgi] → 2 H+ [cytoplasm] + 2 Phosphate [cytoplasm] + 2 GDP [cytoplasm] + PAS_chr3_0735_mature_COPI_G1 [cytoplasm]

4020. PAS chr3 0735 mature GLER COPI uncoating and fission Rer1p Ret2p Cop1p Sec27p Sec21p Bet1p
   PAS_chr3_0735_mature_COPI_G1 [cytoplasm] → PAS_chr3_0735_mature [endoplasmic reticulum]

4021. PAS_chr3_0735_mature_GLER3_final demand
   PAS_chr3_0735_mature [endoplasmic reticulum] → PAS_chr3_0735_folding [endoplasmic reticulum membrane]

4022. mip2cs424_pp_no_1_fwd_complex_formation
   PAS_chr3_0735_folding [endoplasmic reticulum membrane] → mip2cs424_pp_no_1_fwd_complex [cytoplasm]

4023. mip2cs426_pp_no_1_fwd_complex_formation
   PAS_chr3_0735_folding [endoplasmic reticulum membrane] → mip2cs426_pp_no_1_fwd_complex [cytoplasm]

4024. MIP2CS124_PP_no_1_fwd_complex_formation
   PAS_chr3_0735_folding [endoplasmic reticulum membrane] → MIP2CS124_PP_no_1_fwd_complex [cytoplasm]

4025. MIP2CS126_PP_no_1_fwd_complex_formation
   PAS_chr3_0735_folding [endoplasmic reticulum membrane] → MIP2CS126_PP_no_1_fwd_complex [cytoplasm]

4026. MIP2CS224_PP_no_1_fwd_complex_formation
   PAS_chr3_0735_folding [endoplasmic reticulum membrane] → MIP2CS224_PP_no_1_fwd_complex [cytoplasm]

4027. MIP2CS226_PP_no_1_fwd_complex_formation
   PAS_chr3_0735_folding [endoplasmic reticulum membrane] → MIP2CS226_PP_no_1_fwd_complex [cytoplasm]

4028. MIP2CS324_PP_no_1_fwd_complex_formation
   PAS_chr3_0735_folding [endoplasmic reticulum membrane] → MIP2CS324_PP_no_1_fwd_complex [cytoplasm]

4029. MIP2CS326_PP_no_1_fwd_complex_formation
   PAS_chr3_0735_folding [endoplasmic reticulum membrane] → MIP2CS326_PP_no_1_fwd_complex [cytoplasm]

4030. PAS_chr3_0741 Signal peptidase
   H2O [cytoplasm] + PAS_chr3_0741_translocate_3 [cytoplasm] → PAS_chr3_0741 [endoplasmic reticulum] + PAS_chr3_0741_sp [endoplasmic reticulum]

4031. PAS_chr3_0741_export sp to cytosol
   PAS_chr3_0741_sp [endoplasmic reticulum] → PAS_chr3_0741_sp [cytoplasm]

4032. PAS chr3 0741 M9 ERADM sec Sbh1p Sss1p Ssh1p Cdc48p Ubx2p Ufd1p Npl4p complex
   8 Ubiquitin_for_Transfer [cytoplasm] + PAS_chr3_0741_M9_misf_G5 [endoplasmic reticulum] → 8 Ubiquitin [cytoplasm] + PAS_chr3_0741_M9_misf_G6 [cytoplasm]

4033. PAS chr3 0741 M9 ERAD sec Dsk2p Rad23p Png1p Uba1p complex
   PAS_chr3_0741_M9_misf_G6 [cytoplasm] → 6 N-Acetyl-D-glucosamine 1-phosphate [cytoplasm] + 21 D-Mannose [endoplasmic reticulum] + PAS_chr3_0741_misfolding [cytoplasm]

4034. PAS_chr3_0741_M8_COPII_common_ERGLA_Sec12p_Sar1p_Sec23p_Sec24p_Erv29p COPII formation
   PAS_chr3_0741_M8_COP_coated [endoplasmic reticulum] → PAS_chr3_0741_M8_COP_coated [cytoplasm]

4035. PAS_chr3_0741_M8_COPII_common_ERGLA_Ypt1p_Uso1p_bug1p_Bet3p_Bet5p_Trs20p_Trs23p_Trs31p_Trs33p COPII fusion
   H2O [cytoplasm] + GTP [cytoplasm] + PAS_chr3_0741_M8_COP_coated [cytoplasm] → H+ [cytoplasm] + Phosphate [cytoplasm] + GDP [cytoplasm] + PAS_chr3_0741_M8 [Golgi]

4036. PAS chr3 0741 M8 GNG G4 mature GLER COPI formation Arf1p Gea2p Rer1p Erd2p Cop1p Sec26p Sec27p Sec21p Ret2p Sec28p Ret3p
   2 H2O [cytoplasm] + 2 GTP [cytoplasm] + PAS_chr3_0741_M8_GNG_G4_mature [Golgi] → 2 H+ [cytoplasm] + 2 Phosphate [cytoplasm] + 2 GDP [cytoplasm] + PAS_chr3_0741_M8_GNG_G4_mature_COPI_G1 [cytoplasm]

4037. PAS chr3 0741 M8 GNG G4 mature GLER COPI uncoating and fission Rer1p Ret2p Cop1p Sec27p Sec21p Bet1p
   PAS_chr3_0741_M8_GNG_G4_mature_COPI_G1 [cytoplasm] → PAS_chr3_0741_mature [endoplasmic reticulum]

4038. PAS_chr3_0741_M8_GNG_G4_mature_GLER3_final demand
   PAS_chr3_0741_mature [endoplasmic reticulum] → PAS_chr3_0741_folding [endoplasmic reticulum membrane]

4039. PAS_chr3_0745_Post_translation_PSTA_sec_BIP_NEFS_complex
   2 H2O [cytoplasm] + 2 ATP [cytoplasm] + PAS_chr3_0745_translocate_3 [cytoplasm] → 2 H+ [cytoplasm] + 2 Phosphate [cytoplasm] + 2 ADP [cytoplasm] + PAS_chr3_0745 [endoplasmic reticulum]

4040. PAS_chr3_0745_Signal peptidase
   H2O [cytoplasm] + PAS_chr3_0745_translocate_3 [cytoplasm] → PAS_chr3_0745 [endoplasmic reticulum] + PAS_chr3_0745_sp [endoplasmic reticulum]

4041. PAS_chr3_0745_export sp to cytosol
   PAS_chr3_0745_sp [endoplasmic reticulum] → PAS_chr3_0745_sp [cytoplasm]

4042. PAS_chr3_0745_DSB_Survaliancecplx formation of misfoled protein_Yos9p_Hrd1p_Hrd3p
   8 Ubiquitin_for_Transfer [cytoplasm] + PAS_chr3_0745_DSB_misf_G5 [endoplasmic reticulum] → 8 Ubiquitin [cytoplasm] + PAS_chr3_0745_DSB_misf_G6 [cytoplasm]

4043. PAS_chr3_0745_DSB_COPII_common_ERGLA_Sec12p_Sar1p_Sec23p_Sec24p_Erv29p COPII formation
   PAS_chr3_0745_DSB_COP_coated [endoplasmic reticulum] → PAS_chr3_0745_DSB_COP_coated [cytoplasm]

4044. PAS_chr3_0745_DSB_COPII_common_ERGLA_Ypt1p_Uso1p_Bet3p_Bet5p_Trs20p_Trs23p_Trs31p_Trs33p COPII fusion
   H2O [cytoplasm] + GTP [cytoplasm] + PAS_chr3_0745_DSB_COP_coated [cytoplasm] → H+ [cytoplasm] + Phosphate [cytoplasm] + GDP [cytoplasm] + PAS_chr3_0745_DSB [Golgi]

4045. PAS chr3 0745 DSB mature transportFromGolgiToOthercompartment
   PAS_chr3_0745_DSB_mature [Golgi] → PAS_chr3_0745_folding [mitochondrion]

4046. PAS_chr3_0756_Post_translation_PSTA_sec_BIP_NEFS_complex
   8 H2O [cytoplasm] + 8 ATP [cytoplasm] + PAS_chr3_0756_translocate_3 [cytoplasm] → 8 H+ [cytoplasm] + 8 Phosphate [cytoplasm] + 8 ADP [cytoplasm] + PAS_chr3_0756 [endoplasmic reticulum]

4047. PAS_chr3_0756_Signal peptidase
   H2O [cytoplasm] + PAS_chr3_0756_translocate_3 [cytoplasm] → PAS_chr3_0756 [endoplasmic reticulum] + PAS_chr3_0756_sp [endoplasmic reticulum]

4048. PAS_chr3_0756_export sp to cytosol
   PAS_chr3_0756_sp [endoplasmic reticulum] → PAS_chr3_0756_sp [cytoplasm]

4049. PAS_chr3_0756_M9_Survaliancecplx formation of misfoled protein_Yos9p_Hrd1p_Hrd3p
   8 Ubiquitin_for_Transfer [cytoplasm] + PAS_chr3_0756_M9_misf_G5 [endoplasmic reticulum] → 8 Ubiquitin [cytoplasm] + PAS_chr3_0756_M9_misf_G6 [cytoplasm]

4050. PAS chr3 0756 M9 ERAD sec Dsk2p Rad23p Png1p Uba1p complex
   PAS_chr3_0756_M9_misf_G6 [cytoplasm] → 2 N-Acetyl-D-glucosamine 1-phosphate [cytoplasm] + 7 D-Mannose [endoplasmic reticulum] + PAS_chr3_0756_misfolding [cytoplasm]

4051. PAS_chr3_0756_M8_COPII_common_ERGLA_Sec12p_Sar1p_Sec23p_Sec24p_Erv29p COPII formation
   PAS_chr3_0756_M8_COP_coated [endoplasmic reticulum] → PAS_chr3_0756_M8_COP_coated [cytoplasm]

4052. PAS_chr3_0756_M8_COPII_common_ERGLA_Ypt1p_Uso1p_bug1p_Bet3p_Bet5p_Trs20p_Trs23p_Trs31p_Trs33p COPII fusion
   H2O [cytoplasm] + GTP [cytoplasm] + PAS_chr3_0756_M8_COP_coated [cytoplasm] → H+ [cytoplasm] + Phosphate [cytoplasm] + GDP [cytoplasm] + PAS_chr3_0756_M8 [Golgi]

4053. PAS chr3 0756 M8 GNG G4 mature transportFromGolgiToOthercompartment
   PAS_chr3_0756_M8_GNG_G4_mature [Golgi] → PAS_chr3_0756_folding [mitochondrion]

4054. THMPPt2m_no_1_fwd_complex_formation
   PAS_chr3_0756_folding [mitochondrion] → THMPPt2m_no_1_fwd_complex [cytoplasm]

4055. 2HETHPPtm_no_1_fwd_complex_formation
   PAS_chr3_0756_folding [mitochondrion] → 2HETHPPtm_no_1_fwd_complex [cytoplasm]

4056. 2HETHPPtm_no_1_rvs_complex_formation
   PAS_chr3_0756_folding [mitochondrion] → 2HETHPPtm_no_1_rvs_complex [cytoplasm]

4057. PAS_chr3_0763_Post_translation_PSTA_sec_BIP_NEFS_complex
   7 H2O [cytoplasm] + 7 ATP [cytoplasm] + PAS_chr3_0763_translocate_3 [cytoplasm] → 7 H+ [cytoplasm] + 7 Phosphate [cytoplasm] + 7 ADP [cytoplasm] + PAS_chr3_0763 [endoplasmic reticulum]

4058. PAS_chr3_0763_Signal peptidase
   H2O [cytoplasm] + PAS_chr3_0763_translocate_3 [cytoplasm] → PAS_chr3_0763 [endoplasmic reticulum] + PAS_chr3_0763_sp [endoplasmic reticulum]

4059. PAS_chr3_0763_export sp to cytosol
   PAS_chr3_0763_sp [endoplasmic reticulum] → PAS_chr3_0763_sp [cytoplasm]

4060. PAS_chr3_0763_Survaliancecplx formation of misfoled protein_Yos9p_Hrd1p_Hrd3p
   8 Ubiquitin_for_Transfer [cytoplasm] + PAS_chr3_0763_misf_G5 [endoplasmic reticulum] → 8 Ubiquitin [cytoplasm] + PAS_chr3_0763_misf_G6 [cytoplasm]

4061. PAS_chr3_0763_COPII_common_ERGLA_Sec12p_Sar1p_Sec23p_Sec24p_Erv29p COPII formation
   PAS_chr3_0763_COP_coated [endoplasmic reticulum] → PAS_chr3_0763_COP_coated [cytoplasm]

4062. PAS_chr3_0763_COPII_common_ERGLA_Ypt1p_Uso1p_bug1p_Bet3p_Bet5p_Trs20p_Trs23p_Trs31p_Trs33p COPII fusion
   H2O [cytoplasm] + GTP [cytoplasm] + PAS_chr3_0763_COP_coated [cytoplasm] → H+ [cytoplasm] + Phosphate [cytoplasm] + GDP [cytoplasm] + PAS_chr3_0763 [Golgi]

4063. PAS chr3 0763 mature LDSV Arf1p Sec3p Sec5p Sec6p Sec8p Sec10p Sec15p Exo70p Exo84p Sec4p Chc1p Clc1p
   H2O [cytoplasm] + GTP [cytoplasm] + PAS_chr3_0763_mature [Golgi] → H+ [cytoplasm] + Phosphate [cytoplasm] + GDP [cytoplasm] + PAS_chr3_0763_folding [cell envelope]

4064. H2Ot_no_1_fwd_complex_formation
   PAS_chr3_0763_folding [cell envelope] → H2Ot_no_1_fwd_complex [cytoplasm]

4065. H2Ot_no_1_rvs_complex_formation
   PAS_chr3_0763_folding [cell envelope] → H2Ot_no_1_rvs_complex [cytoplasm]

4066. Importing PAS_chr3_0765 into n
   PAS_chr3_0765_peptide [cytoplasm] → PAS_chr3_0765_peptide [nucleus]

4067. export PAS_chr3_0765 subunit from n
   PAS_chr3_0765_subunit [nucleus] → PAS_chr3_0765_subunit [cytoplasm]

4068. PAS_chr3_0769_Post_translation_PSTA_sec_BIP_NEFS_complex
   8 H2O [cytoplasm] + 8 ATP [cytoplasm] + PAS_chr3_0769_translocate_3 [cytoplasm] → 8 H+ [cytoplasm] + 8 Phosphate [cytoplasm] + 8 ADP [cytoplasm] + PAS_chr3_0769 [endoplasmic reticulum]

4069. PAS_chr3_0769_Signal peptidase
   H2O [cytoplasm] + PAS_chr3_0769_translocate_3 [cytoplasm] → PAS_chr3_0769 [endoplasmic reticulum] + PAS_chr3_0769_sp [endoplasmic reticulum]

4070. PAS_chr3_0769_export sp to cytosol
   PAS_chr3_0769_sp [endoplasmic reticulum] → PAS_chr3_0769_sp [cytoplasm]

4071. PAS_chr3_0769_OG_M1_M9_Survaliancecplx formation of misfoled protein_Yos9p_Hrd1p_Hrd3p
   8 Ubiquitin_for_Transfer [cytoplasm] + PAS_chr3_0769_OG_M1_M9_misf_G5 [endoplasmic reticulum] → 8 Ubiquitin [cytoplasm] + PAS_chr3_0769_OG_M1_M9_misf_G6 [cytoplasm]

4072. PAS chr3 0769 OG M1 M9 ERAD sec Dsk2p Rad23p Png1p Uba1p complex
   PAS_chr3_0769_OG_M1_M9_misf_G6 [cytoplasm] → 2 N-Acetyl-D-glucosamine 1-phosphate [cytoplasm] + 10 D-Mannose [endoplasmic reticulum] + PAS_chr3_0769_misfolding [cytoplasm]

4073. PAS_chr3_0769_OG_M1_M8_COPII_common_ERGLA_Sec12p_Sar1p_Sec23p_Sec24p_Erv29p COPII formation
   PAS_chr3_0769_OG_M1_M8_COP_coated [endoplasmic reticulum] → PAS_chr3_0769_OG_M1_M8_COP_coated [cytoplasm]

4074. PAS_chr3_0769_OG_M1_M8_COPII_common_ERGLA_Ypt1p_Uso1p_Bet3p_Bet5p_Trs20p_Trs23p_Trs31p_Trs33p COPII fusion
   H2O [cytoplasm] + GTP [cytoplasm] + PAS_chr3_0769_OG_M1_M8_COP_coated [cytoplasm] → H+ [cytoplasm] + Phosphate [cytoplasm] + GDP [cytoplasm] + PAS_chr3_0769_OG_M1_M8 [Golgi]

4075. PAS chr3 0769 OG M1 M8 GNG G4 GOG G1 mature transportFromGolgiToOthercompartment
   PAS_chr3_0769_OG_M1_M8_GNG_G4_GOG_G1_mature [Golgi] → PAS_chr3_0769_folding [mitochondrion]

4076. CITtam_no_3_fwd_complex_formation
   PAS_chr3_0769_folding [mitochondrion] → CITtam_no_3_fwd_complex [cytoplasm]

4077. CITtam_no_3_rvs_complex_formation
   PAS_chr3_0769_folding [mitochondrion] → CITtam_no_3_rvs_complex [cytoplasm]

4078. CITtcm_no_2_fwd_complex_formation
   PAS_chr3_0769_folding [mitochondrion] → CITtcm_no_2_fwd_complex [cytoplasm]

4079. CITtcm_no_2_rvs_complex_formation
   PAS_chr3_0769_folding [mitochondrion] → CITtcm_no_2_rvs_complex [cytoplasm]

4080. Importing PAS_chr3_0799 into m
   PAS_chr3_0799_peptide [cytoplasm] → PAS_chr3_0799_peptide [mitochondrion]

4081. export PAS_chr3_0799 subunit from m
   PAS_chr3_0799_subunit [mitochondrion] → PAS_chr3_0799_subunit [cytoplasm]

4082. Importing PAS_chr3_0808 into m
   PAS_chr3_0808_peptide [cytoplasm] → PAS_chr3_0808_peptide [mitochondrion]

4083. export PAS_chr3_0808 subunit from m
   PAS_chr3_0808_subunit [mitochondrion] → PAS_chr3_0808_subunit [cytoplasm]

4084. Importing PAS_chr3_0819 into m
   PAS_chr3_0819_peptide [cytoplasm] → PAS_chr3_0819_peptide [mitochondrion]

4085. export PAS_chr3_0819 subunit from m
   PAS_chr3_0819_subunit [mitochondrion] → PAS_chr3_0819_subunit [cytoplasm]

4086. PAS_chr3_0821_Post_translation_PSTA_sec_BIP_NEFS_complex
   7 H2O [cytoplasm] + 7 ATP [cytoplasm] + PAS_chr3_0821_translocate_3 [cytoplasm] → 7 H+ [cytoplasm] + 7 Phosphate [cytoplasm] + 7 ADP [cytoplasm] + PAS_chr3_0821 [endoplasmic reticulum]

4087. PAS_chr3_0821_Signal peptidase
   H2O [cytoplasm] + PAS_chr3_0821_translocate_3 [cytoplasm] → PAS_chr3_0821 [endoplasmic reticulum] + PAS_chr3_0821_sp [endoplasmic reticulum]

4088. PAS_chr3_0821_export sp to cytosol
   PAS_chr3_0821_sp [endoplasmic reticulum] → PAS_chr3_0821_sp [cytoplasm]

4089. PAS_chr3_0821_ERADM_sec_Sbh1p_Sss1p_Ssh1p_Cdc48p_Ubx2p_Ufd1p_Npl4p_complex
   8 Ubiquitin_for_Transfer [cytoplasm] + PAS_chr3_0821_misf_G5 [endoplasmic reticulum] → 8 Ubiquitin [cytoplasm] + PAS_chr3_0821_misf_G6 [cytoplasm]

4090. PAS_chr3_0821_COPII_common_ERGLA_Sec12p_Sar1p_Sec23p_Sec24p_Erv29p COPII formation
   PAS_chr3_0821_COP_coated [endoplasmic reticulum] → PAS_chr3_0821_COP_coated [cytoplasm]

4091. PAS_chr3_0821_COPII_common_ERGLA_Ypt1p_Uso1p_bug1p_Bet3p_Bet5p_Trs20p_Trs23p_Trs31p_Trs33p COPII fusion
   H2O [cytoplasm] + GTP [cytoplasm] + PAS_chr3_0821_COP_coated [cytoplasm] → H+ [cytoplasm] + Phosphate [cytoplasm] + GDP [cytoplasm] + PAS_chr3_0821 [Golgi]

4092. PAS chr3 0821 mature GLER COPI formation Arf1p Gea2p Rer1p Erd2p Cop1p Sec26p Sec27p Sec21p Ret2p Sec28p Ret3p
   2 H2O [cytoplasm] + 2 GTP [cytoplasm] + PAS_chr3_0821_mature [Golgi] → 2 H+ [cytoplasm] + 2 Phosphate [cytoplasm] + 2 GDP [cytoplasm] + PAS_chr3_0821_mature_COPI_G1 [cytoplasm]

4093. PAS chr3 0821 mature GLER COPI uncoating and fission Rer1p Ret2p Cop1p Sec27p Sec21p Bet1p
   PAS_chr3_0821_mature_COPI_G1 [cytoplasm] → PAS_chr3_0821_mature [endoplasmic reticulum]

4094. PAS_chr3_0821_mature_GLER3_final demand
   PAS_chr3_0821_mature [endoplasmic reticulum] → PAS_chr3_0821_folding [endoplasmic reticulum membrane]

4095. LCYSTintv_no_1_fwd_complex_formation
   PAS_chr3_0821_folding [endoplasmic reticulum membrane] → LCYSTintv_no_1_fwd_complex [cytoplasm]

4096. PAS_chr3_0822_Post_translation_PSTA_sec_BIP_NEFS_complex
   22 H2O [cytoplasm] + 22 ATP [cytoplasm] + PAS_chr3_0822_translocate_3 [cytoplasm] → 22 H+ [cytoplasm] + 22 Phosphate [cytoplasm] + 22 ADP [cytoplasm] + PAS_chr3_0822 [endoplasmic reticulum]

4097. PAS_chr3_0822_Signal peptidase
   H2O [cytoplasm] + PAS_chr3_0822_translocate_3 [cytoplasm] → PAS_chr3_0822 [endoplasmic reticulum] + PAS_chr3_0822_sp [endoplasmic reticulum]

4098. PAS_chr3_0822_export sp to cytosol
   PAS_chr3_0822_sp [endoplasmic reticulum] → PAS_chr3_0822_sp [cytoplasm]

4099. PAS_chr3_0822_M9_Survaliancecplx formation of misfoled protein_Yos9p_Hrd1p_Hrd3p
   8 Ubiquitin_for_Transfer [cytoplasm] + PAS_chr3_0822_M9_misf_G5 [endoplasmic reticulum] → 8 Ubiquitin [cytoplasm] + PAS_chr3_0822_M9_misf_G6 [cytoplasm]

4100. PAS chr3 0822 M9 ERAD sec Dsk2p Rad23p Png1p Uba1p complex
   PAS_chr3_0822_M9_misf_G6 [cytoplasm] → 6 N-Acetyl-D-glucosamine 1-phosphate [cytoplasm] + 21 D-Mannose [endoplasmic reticulum] + PAS_chr3_0822_misfolding [cytoplasm]

4101. PAS_chr3_0822_M8_COPII_common_ERGLA_Sec12p_Sar1p_Sec23p_Sec24p_Erv29p COPII formation
   PAS_chr3_0822_M8_COP_coated [endoplasmic reticulum] → PAS_chr3_0822_M8_COP_coated [cytoplasm]

4102. PAS_chr3_0822_M8_COPII_common_ERGLA_Ypt1p_Uso1p_bug1p_Bet3p_Bet5p_Trs20p_Trs23p_Trs31p_Trs33p COPII fusion
   H2O [cytoplasm] + GTP [cytoplasm] + PAS_chr3_0822_M8_COP_coated [cytoplasm] → H+ [cytoplasm] + Phosphate [cytoplasm] + GDP [cytoplasm] + PAS_chr3_0822_M8 [Golgi]

4103. PAS chr3 0822 M8 GNG G4 mature transportFromGolgiToOthercompartment
   PAS_chr3_0822_M8_GNG_G4_mature [Golgi] → PAS_chr3_0822_folding [mitochondrion]

4104. FA141COAabcp_no_1_fwd_complex_formation
   PAS_chr3_0822_folding [mitochondrion] → FA141COAabcp_no_1_fwd_complex [cytoplasm]

4105. FA161COAabcp_no_1_fwd_complex_formation
   PAS_chr3_0822_folding [mitochondrion] → FA161COAabcp_no_1_fwd_complex [cytoplasm]

4106. FA183COAabcp_no_1_fwd_complex_formation
   PAS_chr3_0822_folding [mitochondrion] → FA183COAabcp_no_1_fwd_complex [cytoplasm]

4107. FA240COAabcp_no_1_fwd_complex_formation
   PAS_chr3_0822_folding [mitochondrion] → FA240COAabcp_no_1_fwd_complex [cytoplasm]

4108. FA260COAabcp_no_1_fwd_complex_formation
   PAS_chr3_0822_folding [mitochondrion] → FA260COAabcp_no_1_fwd_complex [cytoplasm]

4109. FA182COAabcp_no_1_fwd_complex_formation
   PAS_chr3_0822_folding [mitochondrion] → FA182COAabcp_no_1_fwd_complex [cytoplasm]

4110. FA140COAabcp_no_1_fwd_complex_formation
   PAS_chr3_0822_folding [mitochondrion] → FA140COAabcp_no_1_fwd_complex [cytoplasm]

4111. FA160COAabcp_no_1_fwd_complex_formation
   PAS_chr3_0822_folding [mitochondrion] → FA160COAabcp_no_1_fwd_complex [cytoplasm]

4112. FA180COAabcp_no_1_fwd_complex_formation
   PAS_chr3_0822_folding [mitochondrion] → FA180COAabcp_no_1_fwd_complex [cytoplasm]

4113. FA181COAabcp_no_1_fwd_complex_formation
   PAS_chr3_0822_folding [mitochondrion] → FA181COAabcp_no_1_fwd_complex [cytoplasm]

4114. FA200COAabcp_no_1_fwd_complex_formation
   PAS_chr3_0822_folding [mitochondrion] → FA200COAabcp_no_1_fwd_complex [cytoplasm]

4115. FA220COAabcp_no_1_fwd_complex_formation
   PAS_chr3_0822_folding [mitochondrion] → FA220COAabcp_no_1_fwd_complex [cytoplasm]

4116. Importing PAS_chr3_0824 into m
   PAS_chr3_0824_peptide [cytoplasm] → PAS_chr3_0824_peptide [mitochondrion]

4117. export PAS_chr3_0824 subunit from m
   PAS_chr3_0824_subunit [mitochondrion] → PAS_chr3_0824_subunit [cytoplasm]

4118. Importing PAS_chr3_0831 into m
   PAS_chr3_0831_peptide [cytoplasm] → PAS_chr3_0831_peptide [mitochondrion]

4119. export PAS_chr3_0831 subunit from m
   PAS_chr3_0831_subunit [mitochondrion] → PAS_chr3_0831_subunit [cytoplasm]

4120. Importing PAS_chr3_0845 into m
   PAS_chr3_0845_peptide [cytoplasm] → PAS_chr3_0845_peptide [mitochondrion]

4121. export PAS_chr3_0845 subunit from m
   PAS_chr3_0845_subunit [mitochondrion] → PAS_chr3_0845_subunit [cytoplasm]

4122. PAS_chr3_0859_Post_translation_PSTA_sec_BIP_NEFS_complex
   5 H2O [cytoplasm] + 5 ATP [cytoplasm] + PAS_chr3_0859_translocate_3 [cytoplasm] → 5 H+ [cytoplasm] + 5 Phosphate [cytoplasm] + 5 ADP [cytoplasm] + PAS_chr3_0859 [endoplasmic reticulum]

4123. PAS_chr3_0859_Signal peptidase
   H2O [cytoplasm] + PAS_chr3_0859_translocate_3 [cytoplasm] → PAS_chr3_0859 [endoplasmic reticulum] + PAS_chr3_0859_sp [endoplasmic reticulum]

4124. PAS_chr3_0859_export sp to cytosol
   PAS_chr3_0859_sp [endoplasmic reticulum] → PAS_chr3_0859_sp [cytoplasm]

4125. PAS_chr3_0859_ERADM_sec_Sbh1p_Sss1p_Ssh1p_Cdc48p_Ubx2p_Ufd1p_Npl4p_complex
   8 Ubiquitin_for_Transfer [cytoplasm] + PAS_chr3_0859_misf_G5 [endoplasmic reticulum] → 8 Ubiquitin [cytoplasm] + PAS_chr3_0859_misf_G6 [cytoplasm]

4126. PAS_chr3_0859_COPII_common_ERGLA_Sec12p_Sar1p_Sec23p_Sec24p_Erv29p COPII formation
   PAS_chr3_0859_COP_coated [endoplasmic reticulum] → PAS_chr3_0859_COP_coated [cytoplasm]

4127. PAS_chr3_0859_COPII_common_ERGLA_Ypt1p_Uso1p_bug1p_Bet3p_Bet5p_Trs20p_Trs23p_Trs31p_Trs33p COPII fusion
   H2O [cytoplasm] + GTP [cytoplasm] + PAS_chr3_0859_COP_coated [cytoplasm] → H+ [cytoplasm] + Phosphate [cytoplasm] + GDP [cytoplasm] + PAS_chr3_0859 [Golgi]

4128. PAS chr3 0859 mature GLER COPI formation Arf1p Gea2p Rer1p Erd2p Cop1p Sec26p Sec27p Sec21p Ret2p Sec28p Ret3p
   2 H2O [cytoplasm] + 2 GTP [cytoplasm] + PAS_chr3_0859_mature [Golgi] → 2 H+ [cytoplasm] + 2 Phosphate [cytoplasm] + 2 GDP [cytoplasm] + PAS_chr3_0859_mature_COPI_G1 [cytoplasm]

4129. PAS chr3 0859 mature GLER COPI uncoating and fission Rer1p Ret2p Cop1p Sec27p Sec21p Bet1p
   PAS_chr3_0859_mature_COPI_G1 [cytoplasm] → PAS_chr3_0859_mature [endoplasmic reticulum]

4130. PAS_chr3_0859_mature_GLER3_final demand
   PAS_chr3_0859_mature [endoplasmic reticulum] → PAS_chr3_0859_folding [endoplasmic reticulum membrane]

4131. PMETM_PP_no_1_fwd_complex_formation
   PAS_chr3_0859_folding [endoplasmic reticulum membrane] → PMETM_PP_no_1_fwd_complex [cytoplasm]

4132. MFAPS_PP_no_1_fwd_complex_formation
   PAS_chr3_0859_folding [endoplasmic reticulum membrane] → MFAPS_PP_no_1_fwd_complex [cytoplasm]

4133. Importing PAS_chr3_0868 into p
   PAS_chr3_0868_peptide [cytoplasm] → PAS_chr3_0868_peptide [peroxisome]

4134. export PAS_chr3_0868 subunit from p
   PAS_chr3_0868_subunit [peroxisome] → PAS_chr3_0868_subunit [cytoplasm]

4135. PAS_chr3_0882_Post_translation_PSTA_sec_BIP_NEFS_complex
   12 H2O [cytoplasm] + 12 ATP [cytoplasm] + PAS_chr3_0882_translocate_3 [cytoplasm] → 12 H+ [cytoplasm] + 12 Phosphate [cytoplasm] + 12 ADP [cytoplasm] + PAS_chr3_0882 [endoplasmic reticulum]

4136. PAS_chr3_0882_Signal peptidase
   H2O [cytoplasm] + PAS_chr3_0882_translocate_3 [cytoplasm] → PAS_chr3_0882 [endoplasmic reticulum] + PAS_chr3_0882_sp [endoplasmic reticulum]

4137. PAS_chr3_0882_export sp to cytosol
   PAS_chr3_0882_sp [endoplasmic reticulum] → PAS_chr3_0882_sp [cytoplasm]

4138. PAS chr3 0882 M9 ERADM sec Sbh1p Sss1p Ssh1p Cdc48p Ubx2p Ufd1p Npl4p complex
   8 Ubiquitin_for_Transfer [cytoplasm] + PAS_chr3_0882_M9_misf_G5 [endoplasmic reticulum] → 8 Ubiquitin [cytoplasm] + PAS_chr3_0882_M9_misf_G6 [cytoplasm]

4139. PAS chr3 0882 M9 ERAD sec Dsk2p Rad23p Png1p Uba1p complex
   PAS_chr3_0882_M9_misf_G6 [cytoplasm] → 4 N-Acetyl-D-glucosamine 1-phosphate [cytoplasm] + 14 D-Mannose [endoplasmic reticulum] + PAS_chr3_0882_misfolding [cytoplasm]

4140. PAS_chr3_0882_M8_COPII_common_ERGLA_Sec12p_Sar1p_Sec23p_Sec24p_Erv29p COPII formation
   PAS_chr3_0882_M8_COP_coated [endoplasmic reticulum] → PAS_chr3_0882_M8_COP_coated [cytoplasm]

4141. PAS_chr3_0882_M8_COPII_common_ERGLA_Ypt1p_Uso1p_bug1p_Bet3p_Bet5p_Trs20p_Trs23p_Trs31p_Trs33p COPII fusion
   H2O [cytoplasm] + GTP [cytoplasm] + PAS_chr3_0882_M8_COP_coated [cytoplasm] → H+ [cytoplasm] + Phosphate [cytoplasm] + GDP [cytoplasm] + PAS_chr3_0882_M8 [Golgi]

4142. PAS chr3 0882 M8 GNG G4 mature GLER COPI formation Arf1p Gea2p Rer1p Erd2p Cop1p Sec26p Sec27p Sec21p Ret2p Sec28p Ret3p
   2 H2O [cytoplasm] + 2 GTP [cytoplasm] + PAS_chr3_0882_M8_GNG_G4_mature [Golgi] → 2 H+ [cytoplasm] + 2 Phosphate [cytoplasm] + 2 GDP [cytoplasm] + PAS_chr3_0882_M8_GNG_G4_mature_COPI_G1 [cytoplasm]

4143. PAS chr3 0882 M8 GNG G4 mature GLER COPI uncoating and fission Rer1p Ret2p Cop1p Sec27p Sec21p Bet1p
   PAS_chr3_0882_M8_GNG_G4_mature_COPI_G1 [cytoplasm] → PAS_chr3_0882_mature [endoplasmic reticulum]

4144. PAS_chr3_0882_M8_GNG_G4_mature_GLER3_final demand
   PAS_chr3_0882_mature [endoplasmic reticulum] → PAS_chr3_0882_folding [endoplasmic reticulum membrane]

4145. BMTer_no_2_fwd_complex_formation
   PAS_chr3_0882_folding [endoplasmic reticulum membrane] → BMTer_no_2_fwd_complex [cytoplasm]

4146. GPIMTer_no_2_fwd_complex_formation
   PAS_chr3_0882_folding [endoplasmic reticulum membrane] → GPIMTer_no_2_fwd_complex [cytoplasm]

4147. H5MTer_no_2_fwd_complex_formation
   PAS_chr3_0882_folding [endoplasmic reticulum membrane] → H5MTer_no_2_fwd_complex [cytoplasm]

4148. H6MTer_no_2_fwd_complex_formation
   PAS_chr3_0882_folding [endoplasmic reticulum membrane] → H6MTer_no_2_fwd_complex [cytoplasm]

4149. H6MTer_no_2_rvs_complex_formation
   PAS_chr3_0882_folding [endoplasmic reticulum membrane] → H6MTer_no_2_rvs_complex [cytoplasm]

4150. PAS_chr3_0891_Post_translation_PSTA_sec_BIP_NEFS_complex
   18 H2O [cytoplasm] + 18 ATP [cytoplasm] + PAS_chr3_0891_translocate_3 [cytoplasm] → 18 H+ [cytoplasm] + 18 Phosphate [cytoplasm] + 18 ADP [cytoplasm] + PAS_chr3_0891 [endoplasmic reticulum]

4151. PAS_chr3_0891_Signal peptidase
   H2O [cytoplasm] + PAS_chr3_0891_translocate_3 [cytoplasm] → PAS_chr3_0891 [endoplasmic reticulum] + PAS_chr3_0891_sp [endoplasmic reticulum]

4152. PAS_chr3_0891_export sp to cytosol
   PAS_chr3_0891_sp [endoplasmic reticulum] → PAS_chr3_0891_sp [cytoplasm]

4153. PAS_chr3_0891_Survaliancecplx formation of misfoled protein_Yos9p_Hrd1p_Hrd3p
   8 Ubiquitin_for_Transfer [cytoplasm] + PAS_chr3_0891_misf_G5 [endoplasmic reticulum] → 8 Ubiquitin [cytoplasm] + PAS_chr3_0891_misf_G6 [cytoplasm]

4154. PAS_chr3_0891_COPII_common_ERGLA_Sec12p_Sar1p_Sec23p_Sec24p_Erv29p COPII formation
   PAS_chr3_0891_COP_coated [endoplasmic reticulum] → PAS_chr3_0891_COP_coated [cytoplasm]

4155. PAS_chr3_0891_COPII_common_ERGLA_Ypt1p_Uso1p_Bet3p_Bet5p_Trs20p_Trs23p_Trs31p_Trs33p COPII fusion
   H2O [cytoplasm] + GTP [cytoplasm] + PAS_chr3_0891_COP_coated [cytoplasm] → H+ [cytoplasm] + Phosphate [cytoplasm] + GDP [cytoplasm] + PAS_chr3_0891 [Golgi]

4156. PAS chr3 0891 mature GLER COPI formation Arf1p Gea2p Rer1p Erd2p Cop1p Sec26p Sec27p Sec21p Ret2p Sec28p Ret3p
   2 H2O [cytoplasm] + 2 GTP [cytoplasm] + PAS_chr3_0891_mature [Golgi] → 2 H+ [cytoplasm] + 2 Phosphate [cytoplasm] + 2 GDP [cytoplasm] + PAS_chr3_0891_mature_COPI_G1 [cytoplasm]

4157. PAS chr3 0891 mature GLER COPI uncoating and fission Rer1p Ret2p Cop1p Sec27p Sec21p Bet1p
   PAS_chr3_0891_mature_COPI_G1 [cytoplasm] → PAS_chr3_0891_mature [endoplasmic reticulum]

4158. Importing PAS_chr3_0906 into m
   PAS_chr3_0906_peptide [cytoplasm] → PAS_chr3_0906_peptide [mitochondrion]

4159. export PAS_chr3_0906 subunit from m
   PAS_chr3_0906_subunit [mitochondrion] → PAS_chr3_0906_subunit [cytoplasm]

4160. PAS_chr3_0907 Signal peptidase
   H2O [cytoplasm] + PAS_chr3_0907_translocate_3 [cytoplasm] → PAS_chr3_0907 [endoplasmic reticulum] + PAS_chr3_0907_sp [endoplasmic reticulum]

4161. PAS_chr3_0907_export sp to cytosol
   PAS_chr3_0907_sp [endoplasmic reticulum] → PAS_chr3_0907_sp [cytoplasm]

4162. PAS_chr3_0907_OG_M1_Survaliancecplx formation of misfoled protein_Yos9p_Hrd1p_Hrd3p
   8 Ubiquitin_for_Transfer [cytoplasm] + PAS_chr3_0907_OG_M1_misf_G5 [endoplasmic reticulum] → 8 Ubiquitin [cytoplasm] + PAS_chr3_0907_OG_M1_misf_G6 [cytoplasm]

4163. PAS chr3 0907 OG M1 ERAD sec Dsk2p Rad23p Png1p Uba1p complex
   PAS_chr3_0907_OG_M1_misf_G6 [cytoplasm] → D-Mannose [endoplasmic reticulum] + PAS_chr3_0907_misfolding [cytoplasm]

4164. PAS_chr3_0907_OG_M1_COPII_common_ERGLA_Sec12p_Sar1p_Sec23p_Sec24p_Erv29p COPII formation
   PAS_chr3_0907_OG_M1_COP_coated [endoplasmic reticulum] → PAS_chr3_0907_OG_M1_COP_coated [cytoplasm]

4165. PAS_chr3_0907_OG_M1_COPII_common_ERGLA_Ypt1p_Uso1p_bug1p_Bet3p_Bet5p_Trs20p_Trs23p_Trs31p_Trs33p COPII fusion
   H2O [cytoplasm] + GTP [cytoplasm] + PAS_chr3_0907_OG_M1_COP_coated [cytoplasm] → H+ [cytoplasm] + Phosphate [cytoplasm] + GDP [cytoplasm] + PAS_chr3_0907_OG_M1 [Golgi]

4166. PAS chr3 0907 OG M1 GOG G1 mature transportFromGolgiToOthercompartment
   PAS_chr3_0907_OG_M1_GOG_G1_mature [Golgi] → PAS_chr3_0907_folding [mitochondrion]

4167. PAS_chr3_0911_Post_translation_PSTA_sec_BIP_NEFS_complex
   2 H2O [cytoplasm] + 2 ATP [cytoplasm] + PAS_chr3_0911_translocate_3 [cytoplasm] → 2 H+ [cytoplasm] + 2 Phosphate [cytoplasm] + 2 ADP [cytoplasm] + PAS_chr3_0911 [endoplasmic reticulum]

4168. PAS_chr3_0911_Signal peptidase
   H2O [cytoplasm] + PAS_chr3_0911_translocate_3 [cytoplasm] → PAS_chr3_0911 [endoplasmic reticulum] + PAS_chr3_0911_sp [endoplasmic reticulum]

4169. PAS_chr3_0911_export sp to cytosol
   PAS_chr3_0911_sp [endoplasmic reticulum] → PAS_chr3_0911_sp [cytoplasm]

4170. PAS_chr3_0911_OG_M1_Survaliancecplx formation of misfoled protein_Yos9p_Hrd1p_Hrd3p
   8 Ubiquitin_for_Transfer [cytoplasm] + PAS_chr3_0911_OG_M1_misf_G5 [endoplasmic reticulum] → 8 Ubiquitin [cytoplasm] + PAS_chr3_0911_OG_M1_misf_G6 [cytoplasm]

4171. PAS chr3 0911 OG M1 ERAD sec Dsk2p Rad23p Png1p Uba1p complex
   PAS_chr3_0911_OG_M1_misf_G6 [cytoplasm] → D-Mannose [endoplasmic reticulum] + PAS_chr3_0911_misfolding [cytoplasm]

4172. PAS_chr3_0911_OG_M1_COPII_common_ERGLA_Sec12p_Sar1p_Sec23p_Sec24p_Erv29p COPII formation
   PAS_chr3_0911_OG_M1_COP_coated [endoplasmic reticulum] → PAS_chr3_0911_OG_M1_COP_coated [cytoplasm]

4173. PAS_chr3_0911_OG_M1_COPII_common_ERGLA_Ypt1p_Uso1p_Bet3p_Bet5p_Trs20p_Trs23p_Trs31p_Trs33p COPII fusion
   H2O [cytoplasm] + GTP [cytoplasm] + PAS_chr3_0911_OG_M1_COP_coated [cytoplasm] → H+ [cytoplasm] + Phosphate [cytoplasm] + GDP [cytoplasm] + PAS_chr3_0911_OG_M1 [Golgi]

4174. PAS chr3 0911 OG M1 GOG G1 mature transportFromGolgiToOthercompartment
   PAS_chr3_0911_OG_M1_GOG_G1_mature [Golgi] → PAS_chr3_0911_folding [mitochondrion]

4175. PAS_chr3_0916_Post_translation_PSTA_sec_BIP_NEFS_complex
   8 H2O [cytoplasm] + 8 ATP [cytoplasm] + PAS_chr3_0916_translocate_3 [cytoplasm] → 8 H+ [cytoplasm] + 8 Phosphate [cytoplasm] + 8 ADP [cytoplasm] + PAS_chr3_0916 [endoplasmic reticulum]

4176. PAS_chr3_0916_Signal peptidase
   H2O [cytoplasm] + PAS_chr3_0916_translocate_3 [cytoplasm] → PAS_chr3_0916 [endoplasmic reticulum] + PAS_chr3_0916_sp [endoplasmic reticulum]

4177. PAS_chr3_0916_export sp to cytosol
   PAS_chr3_0916_sp [endoplasmic reticulum] → PAS_chr3_0916_sp [cytoplasm]

4178. PAS_chr3_0916_M9_Survaliancecplx formation of misfoled protein_Yos9p_Hrd1p_Hrd3p
   8 Ubiquitin_for_Transfer [cytoplasm] + PAS_chr3_0916_M9_misf_G5 [endoplasmic reticulum] → 8 Ubiquitin [cytoplasm] + PAS_chr3_0916_M9_misf_G6 [cytoplasm]

4179. PAS chr3 0916 M9 ERAD sec Dsk2p Rad23p Png1p Uba1p complex
   PAS_chr3_0916_M9_misf_G6 [cytoplasm] → 2 N-Acetyl-D-glucosamine 1-phosphate [cytoplasm] + 7 D-Mannose [endoplasmic reticulum] + PAS_chr3_0916_misfolding [cytoplasm]

4180. PAS_chr3_0916_M8_COPII_common_ERGLA_Sec12p_Sar1p_Sec23p_Sec24p_Erv29p COPII formation
   PAS_chr3_0916_M8_COP_coated [endoplasmic reticulum] → PAS_chr3_0916_M8_COP_coated [cytoplasm]

4181. PAS_chr3_0916_M8_COPII_common_ERGLA_Ypt1p_Uso1p_bug1p_Bet3p_Bet5p_Trs20p_Trs23p_Trs31p_Trs33p COPII fusion
   H2O [cytoplasm] + GTP [cytoplasm] + PAS_chr3_0916_M8_COP_coated [cytoplasm] → H+ [cytoplasm] + Phosphate [cytoplasm] + GDP [cytoplasm] + PAS_chr3_0916_M8 [Golgi]

4182. PAS chr3 0916 M8 GNG G4 mature transportFromGolgiToOthercompartment
   PAS_chr3_0916_M8_GNG_G4_mature [Golgi] → PAS_chr3_0916_folding [Golgi membrane]

4183. GDPMANNtg_no_1_fwd_complex_formation
   PAS_chr3_0916_folding [Golgi membrane] → GDPMANNtg_no_1_fwd_complex [cytoplasm]

4184. PAS_chr3_0922_Post_translation_PSTA_sec_BIP_NEFS_complex
   15 H2O [cytoplasm] + 15 ATP [cytoplasm] + PAS_chr3_0922_translocate_3 [cytoplasm] → 15 H+ [cytoplasm] + 15 Phosphate [cytoplasm] + 15 ADP [cytoplasm] + PAS_chr3_0922 [endoplasmic reticulum]

4185. PAS_chr3_0922_Signal peptidase
   H2O [cytoplasm] + PAS_chr3_0922_translocate_3 [cytoplasm] → PAS_chr3_0922 [endoplasmic reticulum] + PAS_chr3_0922_sp [endoplasmic reticulum]

4186. PAS_chr3_0922_export sp to cytosol
   PAS_chr3_0922_sp [endoplasmic reticulum] → PAS_chr3_0922_sp [cytoplasm]

4187. PAS chr3 0922 M9 ERADM sec Sbh1p Sss1p Ssh1p Cdc48p Ubx2p Ufd1p Npl4p complex
   8 Ubiquitin_for_Transfer [cytoplasm] + PAS_chr3_0922_M9_misf_G5 [endoplasmic reticulum] → 8 Ubiquitin [cytoplasm] + PAS_chr3_0922_M9_misf_G6 [cytoplasm]

4188. PAS chr3 0922 M9 ERAD sec Dsk2p Rad23p Png1p Uba1p complex
   PAS_chr3_0922_M9_misf_G6 [cytoplasm] → 2 N-Acetyl-D-glucosamine 1-phosphate [cytoplasm] + 7 D-Mannose [endoplasmic reticulum] + PAS_chr3_0922_misfolding [cytoplasm]

Subsystem: Transport